Valine, leucine and isoleucine degradation in an organism or community that the file does not name
Subsystem of 1496.32583.PATRIC.KEGGprot.bhi (csbl/cdifficile_diet_interactions), a genome-scale metabolic model of an organism or community that the file does not name. It holds 6 reactions and 4 genes.
The model file names no subsystems; reactions are grouped by the subsystem or pathway that their identifiers have in BiGG, VMH, KEGG or MetaCyc, so a group may be only a fragment of its pathway.
The model names genes by KEGG entries, such as psyt:DSAG12_01122. These are probably homologs, not this organism's own genes.

1. Isovaleryl-Coa Dehydrogenase, EC 1.3.8.4, 1.3.99.10, 1.3.99.3
   Isovaleryl-CoA + FAD <-> Dimethylacryloyl-CoA + FADH2  (cytosol)
   Genes: psyt:DSAG12_01122

2. (S)-Methylmalonate semialdehyde:NAD+ oxidoreductase, EC 1.2.1.3
   3-Oxo-2-methylpropanoate + H2O + NAD <-> Methylmalonate + NADH + 2 H+  (cytosol)
   Genes: cdc:CD196_2070

3. 3-methyl-2-oxobutanoate dehydrogenase, 4-Methyl-2-oxopentanoate transforming, EC 1.2.4.4
   4MOP + TPP + H+ <-> 3-Methyl-1-hydroxybutyl-TPP + CO2  (cytosol)
   Genes: rdi:CMV14_10075 or vbs:EGM51_15505

4. 3-methyl-2-oxobutanoate dehydrogenase, 3-Methyl-2-oxopentanoate transforming, EC 1.2.4.4
   TPP + H+ + 3MOP <-> 2-Methyl-1-hydroxybutyl-TPP + CO2  (cytosol)
   Genes: rdi:CMV14_10075 or vbs:EGM51_15505

5. 3-methyl-2-oxobutanoate dehydrogenase, 2-Methyl-1-hydroxypropyl-ThPP transforming, EC 1.2.4.4
   2-Methyl-1-hydroxypropyl-TPP + Lipoamide <-> TPP + S-(2-Methylpropionyl)-dihydrolipoamide  (cytosol)
   Genes: rdi:CMV14_10075 or vbs:EGM51_15505

6. 3-methyl-2-oxobutanoate dehydrogenase, EC 1.2.4.4
   TPP + H+ + 3-Methyl-2-oxobutanoate <-> CO2 + 2-Methyl-1-hydroxypropyl-TPP  (cytosol)
   Genes: rdi:CMV14_10075 or vbs:EGM51_15505

Genes: rdi:CMV14_10075, vbs:EGM51_15505, psyt:DSAG12_01122, cdc:CD196_2070